Vitamins and Cofactor Biosynthesis in an organism or community that the file does not name
Subsystem of 867_or_mb1_mdr_rdr_dp_mb2_lib_bz_fix (JorgeAEP/JorgeEspejel_MasterThesis), a genome-scale metabolic model of an organism or community that the file does not name. It holds 3 reactions and 2 genes.
The model file names no subsystems; reactions are grouped by the subsystem or pathway that their identifiers have in BiGG, VMH, KEGG or MetaCyc, so a group may be only a fragment of its pathway.

1. Acyl Carrier Protein Synthase (ACPS), EC 3.6.1.-
   CoA + H2O → 2 H+ + Pantetheine 4'-phosphate + Adenosine 3',5'-bisphosphate  (cytosol)
   Genes: NKCLLO_01594

2. Hydroxymethylpyrimidine kinase (CTP) (HMPK2)
   4-Amino-5-hydroxymethyl-2-methylpyrimidine + CTP → 4-Amino-2-methyl-5-phosphomethylpyrimidine + CDP + H+  (cytosol)

3. Phosphopantothenate-cysteine ligase (PPNCL), EC 6.3.2.5
   D-4'-Phosphopantothenate + CTP + L-Cysteine → N-((R)-4-Phosphopantothenoyl)-L-cysteine + CDP + H+ + Phosphate  (cytosol)
   Genes: NKCLLO_04225

Genes: NKCLLO_01594, NKCLLO_04225